# Biosynthesis of secondary metabolites - Synechocystis sp. PCC 6803 (part 3 of 3)
KEGG pathway syz01110
Organism: Synechocystis sp. PCC 6803 (Prokaryotes > Bacteria > Cyanobacteriota > Synechocystis)
Derived from the reference map by orthology, which does not show that the pathway is active here.

## Further reactions
Ammonia <=> L-Glutamine. L-Glutamine + H2O <=> L-Glutamate + Ammonia (R00256, EC 3.5.1.2, 6.3.5.5). Catalysed by glutaminase: MYO_114030; carbamoyl-phosphate synthase large subunit: carB, MYO_13380; carbamoyl-phosphate synthase small subunit: carA; phosphoribosylformylglycinamidine synthase subunit PurQ / glutaminase: purL (MYO_126620).
L-Proline <=> (S)-1-Pyrroline-5-carboxylate. L-Proline + NAD+ <=> (S)-1-Pyrroline-5-carboxylate + NADH + H+ (R01248, EC 1.5.1.2). Catalysed by pyrroline-5-carboxylate reductase: proC (MYO_130090).
L-Proline <=> (S)-1-Pyrroline-5-carboxylate. L-Proline + NADP+ <=> (S)-1-Pyrroline-5-carboxylate + NADPH + H+ (R01251, EC 1.5.1.2). Catalysed by pyrroline-5-carboxylate reductase: proC.
L-Proline <=> (S)-1-Pyrroline-5-carboxylate. L-Proline + Quinone <=> (S)-1-Pyrroline-5-carboxylate + Hydroquinone (R01253, EC 1.5.5.2). Catalysed by RHH-type transcriptional regulator, proline utilization regulon repressor / proline dehydrogenase / delta 1-pyrroline-5-carboxylate dehydrogenase: putA (MYO_118120).
ATP + Glycerol <=> ADP + sn-Glycerol 3-phosphate (R00847, EC 2.7.1.30). Catalysed by glycerol kinase: glpK (MYO_117970).
Links D-Glyceraldehyde and D-Glycerate. D-Glyceraldehyde + NAD+ + H2O <=> D-Glycerate + NADH + H+ (R01752, EC 1.2.1.3). Catalysed by aldehyde dehydrogenase (NAD+): MYO_126270.
Links Triacylglycerol and 1,2-Diacyl-sn-glycerol. Triacylglycerol + H2O <=> 1,2-Diacyl-sn-glycerol + Fatty acid (R02250, EC 3.1.1.3). Catalysed by triacylglycerol lipase: MYO_18340.
Phosphatidate <=> CDP-diacylglycerol. CTP + Phosphatidate <=> Diphosphate + CDP-diacylglycerol (R01799, EC 2.7.7.41). Catalysed by phosphatidate cytidylyltransferase: cdsA (MYO_110230).
Phosphatidate <=> 1-Acyl-sn-glycerol 3-phosphate. Phosphatidate + CoA <=> 1-Acyl-sn-glycerol 3-phosphate + Acyl-CoA (R02241, EC 2.3.1.51). Catalysed by 1-acyl-sn-glycerol-3-phosphate acyltransferase: MYO_120500.
1,2-Diacyl-sn-glycerol <=> Phosphatidate. ATP + 1,2-Diacyl-sn-glycerol <=> ADP + Phosphatidate (R02240, EC 2.7.1.107). Catalysed by diacylglycerol kinase (ATP): dgkA (MYO_123390).
Links Triacylglycerol and 1,2-Diacyl-sn-glycerol. Triacylglycerol + CoA <=> 1,2-Diacyl-sn-glycerol + Acyl-CoA (R02251, EC 2.3.1.20). Catalysed by diacylglycerol/phytol O-acyltransferase: MYO_114340.
Links 1,2-Diacyl-sn-glycerol and Sulfoquinovosyldiacylglycerol. UDP-6-sulfoquinovose + 1,2-Diacyl-sn-glycerol <=> Sulfoquinovosyldiacylglycerol + UDP (R06867). Catalysed by sulfoquinovosyltransferase: MYO_121600.
ADP <=> ATP. ATP + NDP <=> ADP + Nucleoside triphosphate (R00331, EC 2.7.4.6). Catalysed by nucleoside-diphosphate kinase: ndkR (MYO_120430).
L-Glutamate 5-semialdehyde <=> L-Glutamyl 5-phosphate. L-Glutamate 5-semialdehyde + Orthophosphate + NADP+ <=> L-Glutamyl 5-phosphate + NADPH + H+ (R03313, EC 1.2.1.41). Catalysed by glutamate-5-semialdehyde dehydrogenase: proA (MYO_123670), proA (MYO_124610).
N-Acetyl-L-glutamate 5-semialdehyde <=> N-Acetyl-L-glutamate 5-phosphate. N-Acetyl-L-glutamate 5-semialdehyde + Orthophosphate + NADP+ <=> N-Acetyl-L-glutamate 5-phosphate + NADPH + H+ (R03443, EC 1.2.1.38). Catalysed by N-acetyl-gamma-glutamyl-phosphate reductase: argC (MYO_126200).
L-Ornithine <=> L-Proline. L-Ornithine <=> L-Proline + Ammonia (R00671, EC 4.3.1.12). Catalysed by arginine dihydrolase / ornithine cyclodeaminase: MYO_129650.
sn-Glycerol 3-phosphate <=> Glycerone phosphate. sn-Glycerol 3-phosphate + NAD+ <=> Glycerone phosphate + NADH + H+ (R00842, EC 1.1.1.94). Catalysed by glycerol-3-phosphate dehydrogenase (NAD(P)+): gpsA (MYO_14830).
sn-Glycerol 3-phosphate <=> Glycerone phosphate. sn-Glycerol 3-phosphate + NADP+ <=> Glycerone phosphate + NADPH + H+ (R00844, EC 1.1.1.94). Catalysed by glycerol-3-phosphate dehydrogenase (NAD(P)+): gpsA.
sn-Glycerol 3-phosphate <=> Glycerone phosphate. sn-Glycerol 3-phosphate + FAD <=> Glycerone phosphate + FADH2 (R00848, EC 1.1.5.3). Catalysed by glycerol-3-phosphate dehydrogenase: glpD (MYO_117940).
sn-Glycerol 3-phosphate <=> 1-Acyl-sn-glycerol 3-phosphate. Acyl phosphate + sn-Glycerol 3-phosphate <=> 1-Acyl-sn-glycerol 3-phosphate + Orthophosphate (R12241, EC 2.3.1.275). Catalysed by acyl phosphate:glycerol-3-phosphate acyltransferase: MYO_114360.
D-Ribulose 5-phosphate <=> D-Xylulose 5-phosphate (R01529, EC 5.1.3.1). Catalysed by ribulose-phosphate 3-epimerase: cfxE (MYO_115760).
2-Polyprenyl-6-methoxyphenol <=> 2-Polyprenyl-6-methoxy-1,4-benzoquinone. 2-Polyprenyl-6-methoxyphenol + Oxygen <=> 2-Polyprenyl-6-methoxy-1,4-benzoquinone + H2O (R08773, EC 1.14.13.-). Catalysed by 2-octaprenyl-6-methoxyphenol hydroxylase: ubiH.
D-Fructose 6-phosphate <=> D-Fructose 1,6-bisphosphate. ATP + D-Fructose 6-phosphate <=> ADP + D-Fructose 1,6-bisphosphate (R00756, EC 2.7.1.11). Catalysed by ATP-dependent phosphofructokinase / diphosphate-dependent phosphofructokinase: pfkA (MYO_12710), pfkA (MYO_128330).
D-Fructose 1,6-bisphosphate <=> Glycerone phosphate + D-Glyceraldehyde 3-phosphate (R01068, EC 4.1.2.13). Catalysed by fructose-bisphosphate aldolase, class I: fda (MYO_118460); fructose-bisphosphate aldolase, class II: cbbA (MYO_122430).
D-Glyceraldehyde 3-phosphate <=> Glycerone phosphate (R01015, EC 5.3.1.1). Catalysed by triosephosphate isomerase (TIM): tpi (MYO_122000).
D-Glyceraldehyde 3-phosphate <=> 3-Phospho-D-glyceroyl phosphate. D-Glyceraldehyde 3-phosphate + Orthophosphate + NAD+ <=> 3-Phospho-D-glyceroyl phosphate + NADH + H+ (R01061, EC 1.2.1.12, 1.2.1.59). Catalysed by glyceraldehyde 3-phosphate dehydrogenase (phosphorylating): gap1 (MYO_110440); glyceraldehyde-3-phosphate dehydrogenase (NAD(P)+) (phosphorylating): gap2 (MYO_129570).
D-Glyceraldehyde 3-phosphate <=> 3-Phospho-D-glyceroyl phosphate. D-Glyceraldehyde 3-phosphate + Orthophosphate + NADP+ <=> 3-Phospho-D-glyceroyl phosphate + NADPH + H+ (R01063, EC 1.2.1.59). Catalysed by glyceraldehyde-3-phosphate dehydrogenase (NAD(P)+) (phosphorylating): gap2.
D-Glyceraldehyde 3-phosphate + D-Fructose 6-phosphate <=> D-Erythrose 4-phosphate + D-Xylulose 5-phosphate. D-Fructose 6-phosphate + D-Glyceraldehyde 3-phosphate <=> D-Erythrose 4-phosphate + D-Xylulose 5-phosphate (R01067, EC 2.2.1.1). Catalysed by transketolase: tktA (MYO_17410).
D-Glyceraldehyde 3-phosphate + Sedoheptulose 7-phosphate <=> D-Xylulose 5-phosphate + D-Ribose 5-phosphate. Sedoheptulose 7-phosphate + D-Glyceraldehyde 3-phosphate <=> D-Ribose 5-phosphate + D-Xylulose 5-phosphate (R01641, EC 2.2.1.1). Catalysed by transketolase: tktA.
D-Ribose 5-phosphate <=> 5-Phospho-alpha-D-ribose 1-diphosphate. ATP + D-Ribose 5-phosphate <=> AMP + 5-Phospho-alpha-D-ribose 1-diphosphate (R01049, EC 2.7.6.1). Catalysed by ribose-phosphate pyrophosphokinase: prsA (MYO_126670).
D-Ribose 5-phosphate <=> D-Ribulose 5-phosphate (R01056, EC 5.3.1.6). Catalysed by ribose 5-phosphate isomerase A: rpiA (MYO_124750); ribose 5-phosphate isomerase B: rpiB (MYO_117710).
D-Glyceraldehyde 3-phosphate + Sedoheptulose 7-phosphate <=> D-Erythrose 4-phosphate + D-Fructose 6-phosphate. Sedoheptulose 7-phosphate + D-Glyceraldehyde 3-phosphate <=> D-Erythrose 4-phosphate + D-Fructose 6-phosphate (R08575, EC 2.2.1.2). Catalysed by transaldolase: talB (MYO_12370).
D-Fructose 6-phosphate <=> D-Fructose 1,6-bisphosphate. D-Fructose 1,6-bisphosphate + H2O <=> D-Fructose 6-phosphate + Orthophosphate (R00762, EC 3.1.3.11). Catalysed by fructose-1,6-bisphosphatase I: fbp (MYO_118610); fructose-1,6-bisphosphatase II / sedoheptulose-1,7-bisphosphatase: glpX (MYO_114250).
D-Fructose 6-phosphate <=> D-Fructose 1,6-bisphosphate. Diphosphate + D-Fructose 6-phosphate <=> Orthophosphate + D-Fructose 1,6-bisphosphate (R00764, EC 2.7.1.90). Catalysed by ATP-dependent phosphofructokinase / diphosphate-dependent phosphofructokinase: pfkA.
2-Oxoadipate <=> Glutaryl-CoA. 2-Oxoadipate + CoA + NAD+ <=> Glutaryl-CoA + CO2 + NADH + H+ (R01933, EC 1.2.1.-). Catalysed by dihydrolipoyl dehydrogenase: phdD.
Indole <=> L-Tryptophan. L-Serine + Indole <=> L-Tryptophan + H2O (R00674, EC 4.2.1.20). Catalysed by tryptophan synthase alpha chain: trpA; tryptophan synthase beta chain: trpB.
L-Arginine <=> Agmatine. L-Arginine <=> Agmatine + CO2 (R00566, EC 4.1.1.19). Catalysed by arginine decarboxylase: speA (MYO_130130), speA (MYO_190).
Agmatine <=> Putrescine. Agmatine + H2O <=> Putrescine + Urea (R01157, EC 3.5.3.11). Catalysed by agmatinase: speB (MYO_17290).
Agmatine <=> N1-[(S)-3-amino-3-carboxypropyl]agmatine. N1-[(S)-3-amino-3-carboxypropyl]agmatine + NADP+ + H2O <=> Agmatine + L-Aspartate 4-semialdehyde + NADPH + H+ (R13291, EC 1.5.1.55). Catalysed by carboxyaminopropylagmatine dehydrogenase: MYO_123250.
N1-[(S)-3-amino-3-carboxypropyl]agmatine <=> N1-(3-Aminopropyl)agmatine. N1-[(S)-3-amino-3-carboxypropyl]agmatine <=> N1-(3-Aminopropyl)agmatine + CO2 (R13284, EC 4.1.1.127). Catalysed by carboxyaminopropylagmatine decarboxylase: napC (MYO_110370).
N1-(3-Aminopropyl)agmatine <=> Spermidine. N1-(3-Aminopropyl)agmatine + H2O <=> Spermidine + Urea (R10347, EC 3.5.3.24). Catalysed by N1-aminopropylagmatine ureohydrolase: MYO_11320.
Isocitrate <=> Oxalosuccinate. Isocitrate + NADP+ <=> Oxalosuccinate + NADPH + H+ (R01899, EC 1.1.1.42). Catalysed by isocitrate dehydrogenase: icd (MYO_12610).
Oxalosuccinate <=> 2-Oxoglutarate. Oxalosuccinate <=> 2-Oxoglutarate + CO2 (R00268, EC 1.1.1.42). Catalysed by isocitrate dehydrogenase: icd.
(S)-Malate <=> Fumarate. (S)-Malate <=> Fumarate + H2O (R01082, EC 4.2.1.2). Catalysed by fumarate hydratase, class II: fumC (MYO_122590).
D-Glucose 1-phosphate <=> alpha-D-Glucose 6-phosphate (R00959, EC 5.4.2.2). Catalysed by phosphoglucomutase: pgm (MYO_130890).
alpha-D-Glucose 6-phosphate <=> beta-D-Glucose 6-phosphate (R02739, EC 5.3.1.9). Catalysed by glucose-6-phosphate isomerase: pgi (MYO_116080).
beta-D-Glucose 6-phosphate <=> D-Glucono-1,5-lactone 6-phosphate. beta-D-Glucose 6-phosphate + NADP+ <=> D-Glucono-1,5-lactone 6-phosphate + NADPH + H+ (R02736, EC 1.1.1.363, 1.1.1.49). Catalysed by glucose-6-phosphate 1-dehydrogenase: zwf (MYO_18830).
D-Glucono-1,5-lactone 6-phosphate <=> 6-Phospho-D-gluconate. D-Glucono-1,5-lactone 6-phosphate + H2O <=> 6-Phospho-D-gluconate (R02035, EC 3.1.1.31). Catalysed by 6-phosphogluconolactonase: devB (MYO_130570).
6-Phospho-D-gluconate <=> D-Ribulose 5-phosphate. 6-Phospho-D-gluconate + NADP+ <=> D-Ribulose 5-phosphate + CO2 + NADPH + H+ (R01528, EC 1.1.1.44). Catalysed by 6-phosphogluconate dehydrogenase: gnd (MYO_121610).
6-Phospho-D-gluconate <=> D-Ribulose 5-phosphate. 6-Phospho-D-gluconate + NAD+ <=> D-Ribulose 5-phosphate + CO2 + NADH + H+ (R10221, EC 1.1.1.343). Catalysed by 6-phosphogluconate dehydrogenase: gnd.
beta-D-Glucose 6-phosphate <=> D-Glucono-1,5-lactone 6-phosphate. beta-D-Glucose 6-phosphate + NAD+ <=> D-Glucono-1,5-lactone 6-phosphate + NADH + H+ (R10907, EC 1.1.1.363). Catalysed by glucose-6-phosphate 1-dehydrogenase: zwf.
alpha-D-Glucose 6-phosphate <=> beta-D-Fructose 6-phosphate (R02740, EC 5.3.1.9). Catalysed by glucose-6-phosphate isomerase: pgi.
alpha-D-Glucose 6-phosphate <=> D-Fructose 6-phosphate (R13199, EC 5.3.1.9). Catalysed by glucose-6-phosphate isomerase: pgi.
D-Glucose 1-phosphate <=> D-Glucose 6-phosphate (R08639, EC 5.4.2.2). Catalysed by phosphoglucomutase: pgm.
D-Glucose 6-phosphate <=> D-Glucose. ATP + D-Glucose <=> ADP + D-Glucose 6-phosphate (R00299, EC 2.7.1.2). Catalysed by glucokinase: glk (MYO_126740); glucokinase: xylR (MYO_120880).
D-Glucose 6-phosphate <=> D-Fructose 6-phosphate (R00771, EC 5.3.1.9). Catalysed by glucose-6-phosphate isomerase: pgi.
1D-myo-Inositol 3-phosphate <=> myo-Inositol. 1D-myo-Inositol 3-phosphate + H2O <=> myo-Inositol + Orthophosphate (R01187, EC 3.1.3.25). Catalysed by myo-inositol-1(or 4)-monophosphatase: suhB (MYO_116880), MYO_129730.
Starch <=> D-Glucose 1-phosphate. Starch + Orthophosphate <=> Amylose + D-Glucose 1-phosphate (R02111, EC 2.4.1.1). Catalysed by glycogen phosphorylase: glgP (MYO_110210), glgP (MYO_19840); 4-alpha-glucanotransferase: malQ (MYO_12240).
Starch <=> Maltose + Dextrin. Starch <=> Dextrin + Maltose (R02112, EC 3.2.1.133). Catalysed by cyclomaltodextrinase / maltogenic alpha-amylase / neopullulanase: nplT (MYO_112440).
Maltodextrin <=> Maltose. Maltodextrin + H2O <=> Maltose (R11262, EC 3.2.1.133). Catalysed by cyclomaltodextrinase / maltogenic alpha-amylase / neopullulanase: nplT.
Succinate <=> Succinyl-CoA. ATP + Succinate + CoA <=> ADP + Orthophosphate + Succinyl-CoA (R00405, EC 6.2.1.5). Catalysed by succinyl-CoA synthetase alpha subunit: sucD (MYO_118230); succinyl-CoA synthetase beta subunit: sucC (MYO_13720).
Succinate <=> Fumarate. Quinone + Succinate <=> Hydroquinone + Fumarate (R02164, EC 1.3.5.1). Catalysed by succinate dehydrogenase flavoprotein subunit: frdA (MYO_19520); succinate dehydrogenase iron-sulfur subunit: sdhB (MYO_112050), sdhB (MYO_125960); succinate dehydrogenase cytochrome b subunit: hdrB (MYO_124820).
L-Threonine <=> 2-Oxobutanoate. L-Threonine <=> 2-Oxobutanoate + Ammonia (R00996, EC 4.3.1.19). Catalysed by threonine dehydratase: ilvA.
gamma-Carotene <=> Chlorobactene. gamma-Carotene + 2 Acceptor <=> Chlorobactene + 2 Reduced acceptor (R07541, EC 1.3.99.39). Catalysed by carotenoid phi-ring synthase / carotenoid chi-ring synthase: MYO_113700.
(2'S)-Deoxymyxol 2'-alpha-L-fucoside <=> (3R,2'S)-Myxol 2'-alpha-L-fucoside (R07556, EC 1.14.13.-). Catalysed by beta-carotene hydroxylase: bhy.
Geranyl diphosphate <=> all-trans-Nonaprenyl diphosphate. Geranyl diphosphate + 7 Isopentenyl diphosphate <=> all-trans-Nonaprenyl diphosphate + 7 Diphosphate (R09250, EC 2.5.1.84). Catalysed by all-trans-nonaprenyl-diphosphate synthase: sds.
beta-Carotene <=> Echinenone (R12179). Catalysed by beta-carotene ketolase (CrtO type): crtO (MYO_126240).
Links Echinenone and 3'-Hydroxyechinenone. Echinenone + 2 Reduced ferredoxin + H+ + Oxygen <=> 3'-Hydroxyechinenone + 2 Oxidized ferredoxin + H2O (R07561, EC 1.14.13.-). Catalysed by beta-carotene hydroxylase: bhy.
Echinenone <=> Canthaxanthin (R12180). Catalysed by beta-carotene ketolase (CrtO type): crtO.
Zeaxanthin <=> Zeaxanthin diglucoside. Zeaxanthin + 2 UDP-glucose <=> Zeaxanthin diglucoside + 2 UDP (R07574, EC 2.4.1.276). Catalysed by zeaxanthin glucosyltransferase: crtX (MYO_1740).
Penicillin <=> Penicilloic acid. Penicillin + H2O <=> Penicilloic acid (R06363, EC 3.5.2.6). Catalysed by beta-lactamase class A: MYO_127230.
Fe-coproporphyrin III <=> Coproporphyrin III. Fe-coproporphyrin III + 2 H+ <=> Coproporphyrin III + Fe2+ (R11329, EC 4.99.1.9). Catalysed by protoporphyrin/coproporphyrin ferrochelatase: hemH.
Aminofructose 6-phosphate <=> Iminoerythrose 4-phosphate. Aminofructose 6-phosphate + D-Ribose 5-phosphate <=> Iminoerythrose 4-phosphate + Sedoheptulose 7-phosphate (R06590, EC 2.2.1.1). Catalysed by transketolase: tktA.
AMP <=> ADP. ATP + AMP <=> 2 ADP (R00127, EC 2.7.4.3). Catalysed by adenylate kinase: adk (MYO_1650), adk (MYO_17610).
IMP <=> 1-(5'-Phosphoribosyl)-5-formamido-4-imidazolecarboxamide. IMP + H2O <=> 1-(5'-Phosphoribosyl)-5-formamido-4-imidazolecarboxamide (R01127, EC 3.5.4.10). Catalysed by phosphoribosylaminoimidazolecarboxamide formyltransferase / IMP cyclohydrolase: purH (MYO_131910).
IMP <=> Xanthosine 5'-phosphate. IMP + NAD+ + H2O <=> Xanthosine 5'-phosphate + NADH + H+ (R01130, EC 1.1.1.205). Catalysed by IMP dehydrogenase: guaB (MYO_113480).
Xanthosine 5'-phosphate <=> Xanthosine. Xanthosine 5'-phosphate + H2O <=> Xanthosine + Orthophosphate (R02719, EC 3.1.3.5). Catalysed by 5'/3'-nucleotidase: MYO_131580, MYO_19130; 5'-nucleotidase / UDP-sugar diphosphatase: MYO_127360.
L-Asparagine <=> L-Aspartate. L-Asparagine + H2O <=> L-Aspartate + Ammonia (R00485, EC 3.5.1.1). Catalysed by L-asparaginase: MYO_126870; L-asparaginase / beta-aspartyl-peptidase: MYO_119270.
Sulfate <=> Adenylyl sulfate. ATP + Sulfate <=> Diphosphate + Adenylyl sulfate (R00529, EC 2.7.7.4). Catalysed by sulfate adenylyltransferase: met3 (MYO_117780).
Ethanol <=> Acetaldehyde. Ethanol + NADP+ <=> Acetaldehyde + NADPH + H+ (R00746, EC 1.1.1.2). Catalysed by alcohol dehydrogenase (NADP+): MYO_118450; alcohol/geraniol dehydrogenase (NADP+): MYO_131700.
Ethanol <=> Acetaldehyde. Ethanol + NAD+ <=> Acetaldehyde + NADH + H+ (R00754, EC 1.1.1.1). Catalysed by S-(hydroxymethyl)glutathione dehydrogenase / alcohol dehydrogenase: MYO_15950.
5-Phosphoribosylamine <=> 5-Phospho-alpha-D-ribose 1-diphosphate. 5-Phosphoribosylamine + Diphosphate + L-Glutamate <=> L-Glutamine + 5-Phospho-alpha-D-ribose 1-diphosphate + H2O (R01072, EC 2.4.2.14). Catalysed by amidophosphoribosyltransferase: purF (MYO_121880).
L-Leucine <=> 4-Methyl-2-oxopentanoate. L-Leucine + 2-Oxoglutarate <=> 4-Methyl-2-oxopentanoate + L-Glutamate (R01090, EC 2.6.1.42). Catalysed by branched-chain amino acid aminotransferase: ilvE.
beta-D-Glucose <=> beta-D-Glucose 6-phosphate. ATP + beta-D-Glucose <=> ADP + beta-D-Glucose 6-phosphate (R01600, EC 2.7.1.2). Catalysed by glucokinase: glk; glucokinase: xylR.
alpha-D-Glucose <=> alpha-D-Glucose 6-phosphate. ATP + alpha-D-Glucose <=> ADP + alpha-D-Glucose 6-phosphate (R01786, EC 2.7.1.2). Catalysed by glucokinase: glk; glucokinase: xylR.
N-Acetylornithine <=> N-Acetyl-L-glutamate 5-semialdehyde. N-Acetylornithine + 2-Oxoglutarate <=> N-Acetyl-L-glutamate 5-semialdehyde + L-Glutamate (R02283, EC 2.6.1.11). Catalysed by acetylornithine/N-succinyldiaminopimelate aminotransferase: argD (MYO_15900).
Bilirubin <=> Biliverdin. Bilirubin + NAD+ <=> Biliverdin + NADH + H+ (R02391, EC 1.3.1.24). Catalysed by biliverdin reductase: bvdR (MYO_12210).
Bilirubin <=> Biliverdin. Bilirubin + NADP+ <=> Biliverdin + NADPH + H+ (R02393, EC 1.3.1.24). Catalysed by biliverdin reductase: bvdR.
Prunasin <=> Mandelonitrile. Prunasin + H2O <=> Mandelonitrile + D-Glucose (R02558, EC 3.2.1.21). Catalysed by beta-glucosidase: bgl.
Prunasin <=> Amygdalin. Prunasin + D-Glucose <=> Amygdalin + H2O (R02985, EC 3.2.1.21). Catalysed by beta-glucosidase: bgl.
5-Phosphoribosylamine <=> 5'-Phosphoribosylglycinamide. ATP + 5-Phosphoribosylamine + Glycine <=> ADP + Orthophosphate + 5'-Phosphoribosylglycinamide (R04144, EC 6.3.4.13). Catalysed by phosphoribosylamine---glycine ligase: purD (MYO_117690).
5'-Phosphoribosylglycinamide <=> 5'-Phosphoribosyl-N-formylglycinamide. 10-Formyltetrahydrofolate + 5'-Phosphoribosylglycinamide <=> Tetrahydrofolate + 5'-Phosphoribosyl-N-formylglycinamide (R04325, EC 2.1.2.2). Catalysed by phosphoribosylglycinamide formyltransferase 1: purN (MYO_123730).
5'-Phosphoribosyl-N-formylglycinamide <=> 2-(Formamido)-N1-(5'-phosphoribosyl)acetamidine. ATP + 5'-Phosphoribosyl-N-formylglycinamide + L-Glutamine + H2O <=> ADP + Orthophosphate + 2-(Formamido)-N1-(5'-phosphoribosyl)acetamidine + L-Glutamate (R04463, EC 6.3.5.3). Catalysed by phosphoribosylformylglycinamidine synthase subunit PurS: MYO_126610; phosphoribosylformylglycinamidine synthase subunit PurQ / glutaminase: purL; phosphoribosylformylglycinamidine synthase subunit PurL: purL (MYO_1680).
2-(Formamido)-N1-(5'-phosphoribosyl)acetamidine <=> Aminoimidazole ribotide. ATP + 2-(Formamido)-N1-(5'-phosphoribosyl)acetamidine <=> ADP + Orthophosphate + Aminoimidazole ribotide (R04208, EC 6.3.3.1). Catalysed by phosphoribosylformylglycinamidine cyclo-ligase: purM (MYO_125840).
Aminoimidazole ribotide <=> 5-Carboxyamino-1-(5-phospho-D-ribosyl)imidazole. ATP + Aminoimidazole ribotide + HCO3- <=> ADP + Orthophosphate + 5-Carboxyamino-1-(5-phospho-D-ribosyl)imidazole (R07404, EC 6.3.4.18). Catalysed by 5-(carboxyamino)imidazole ribonucleotide synthase: purK (MYO_131740).
5-Carboxyamino-1-(5-phospho-D-ribosyl)imidazole <=> 1-(5-Phospho-D-ribosyl)-5-amino-4-imidazolecarboxylate (R07405, EC 5.4.99.18). Catalysed by 5-(carboxyamino)imidazole ribonucleotide mutase: purE (MYO_129130).
1-(5-Phospho-D-ribosyl)-5-amino-4-imidazolecarboxylate <=> 1-(5'-Phosphoribosyl)-5-amino-4-(N-succinocarboxamide)-imidazole. ATP + 1-(5-Phospho-D-ribosyl)-5-amino-4-imidazolecarboxylate + L-Aspartate <=> ADP + Orthophosphate + 1-(5'-Phosphoribosyl)-5-amino-4-(N-succinocarboxamide)-imidazole (R04591, EC 6.3.2.6). Catalysed by phosphoribosylaminoimidazole-succinocarboxamide synthase: purC (MYO_19440).
1-(5'-Phosphoribosyl)-5-amino-4-(N-succinocarboxamide)-imidazole <=> 1-(5'-Phosphoribosyl)-5-amino-4-imidazolecarboxamide. 1-(5'-Phosphoribosyl)-5-amino-4-(N-succinocarboxamide)-imidazole <=> Fumarate + 1-(5'-Phosphoribosyl)-5-amino-4-imidazolecarboxamide (R04559, EC 4.3.2.2). Catalysed by adenylosuccinate lyase: purB (MYO_119280).
1-(5'-Phosphoribosyl)-5-amino-4-imidazolecarboxamide <=> 1-(5'-Phosphoribosyl)-5-formamido-4-imidazolecarboxamide. 10-Formyltetrahydrofolate + 1-(5'-Phosphoribosyl)-5-amino-4-imidazolecarboxamide <=> Tetrahydrofolate + 1-(5'-Phosphoribosyl)-5-formamido-4-imidazolecarboxamide (R04560, EC 2.1.2.3). Catalysed by phosphoribosylaminoimidazolecarboxamide formyltransferase / IMP cyclohydrolase: purH.
5'-Phosphoribosylglycinamide <=> 5'-Phosphoribosyl-N-formylglycinamide. Formate + ATP + 5'-Phosphoribosylglycinamide <=> ADP + Orthophosphate + 5'-Phosphoribosyl-N-formylglycinamide (R06974, EC 6.3.1.21). Catalysed by phosphoribosylglycinamide formyltransferase 2: purT (MYO_112380).
Chlorophyllide <=> Protochlorophyllide. Chlorophyllide + NADP+ <=> Protochlorophyllide + NADPH + H+ (R03845, EC 1.3.1.33). Catalysed by protochlorophyllide reductase: pcr (MYO_126430).
Chlorophyllide <=> Protochlorophyllide. Chlorophyllide + Oxidized ferredoxin + 2 ADP + 2 Orthophosphate <=> Protochlorophyllide + Reduced ferredoxin + 2 ATP + 2 H2O (R06282, EC 1.3.7.7). Catalysed by light-independent protochlorophyllide reductase subunit L: chlL (MYO_130750); light-independent protochlorophyllide reductase subunit N: chlN (MYO_130760); light-independent protochlorophyllide reductase subunit B: chlB (MYO_121700).
Chlorophyllide <=> Chlorophyll a. Chlorophyllide + Phytyl diphosphate <=> Chlorophyll a + Diphosphate (R06284, EC 2.5.1.62). Catalysed by chlorophyll/bacteriochlorophyll a synthase: chlG (MYO_123410).
Chlorophyllide b <=> Chlorophyll b. Chlorophyllide b + Phytyl diphosphate <=> Chlorophyll b + Diphosphate (R09067, EC 2.5.1.62). Catalysed by chlorophyll/bacteriochlorophyll a synthase: chlG.
Bacteriochlorophyllide a <=> Geranylgeranyl bacteriochlorophyllide a. Geranylgeranyl diphosphate + Bacteriochlorophyllide a <=> Geranylgeranyl bacteriochlorophyllide a + Diphosphate (R11514, EC 2.5.1.133). Catalysed by chlorophyll/bacteriochlorophyll a synthase: chlG.
Divinyl chlorophyllide a <=> Divinylprotochlorophyllide. Divinyl chlorophyllide a + NADP+ <=> Divinylprotochlorophyllide + NADPH + H+ (R06286, EC 1.3.1.33). Catalysed by protochlorophyllide reductase: pcr.
Diplopterol <=> Squalene. Squalene + H2O <=> Diplopterol (R07323, EC 4.2.1.129). Catalysed by squalene-hopene/tetraprenyl-beta-curcumene cyclase: shc (MYO_114140).
Bacteriochlorophyll a <=> Geranylgeranyl bacteriochlorophyllide a. Bacteriochlorophyll a + 3 NADP+ <=> Geranylgeranyl bacteriochlorophyllide a + 3 NADPH + 3 H+ (R11226, EC 1.3.1.111). Catalysed by geranylgeranyl diphosphate/geranylgeranyl-bacteriochlorophyllide a reductase: MYO_117820.
UDP-glucose <=> D-Glucose 1-phosphate. UTP + D-Glucose 1-phosphate <=> Diphosphate + UDP-glucose (R00289, EC 2.7.7.9). Catalysed by UTP---glucose-1-phosphate uridylyltransferase: MYO_118220.
D-Fructose <=> D-Fructose 6-phosphate. ATP + D-Fructose <=> ADP + D-Fructose 6-phosphate (R00760, EC 2.7.1.4). Catalysed by fructokinase: cscK (MYO_19950).
UDP-glucose <=> Sucrose 6'-phosphate. UDP-glucose + D-Fructose 6-phosphate <=> UDP + Sucrose 6'-phosphate (R00766, EC 2.4.1.14). Catalysed by sucrose-phosphate synthase: sps (MYO_128450).
Sucrose 6'-phosphate <=> Sucrose. Sucrose 6'-phosphate + H2O <=> Sucrose + Orthophosphate (R00805, EC 3.1.3.24). Catalysed by sucrose-6-phosphatase: MYO_118620.
Links UDP-glucose and UDP-6-sulfoquinovose. UDP-glucose + Sulfite <=> UDP-6-sulfoquinovose + H2O (R05775, EC 3.13.1.1). Catalysed by UDP-sulfoquinovose synthase: sqdB (MYO_15850).
Prephytoene diphosphate <=> all-trans-Phytoene + Diphosphate (R07270, EC 2.5.1.32). Catalysed by 15-cis-phytoene synthase: pys.
Enzyme N6-(dihydrolipoyl)lysine + NAD+ <=> Enzyme N6-(lipoyl)lysine + NADH + H+ (R07618, EC 1.8.1.4). Catalysed by dihydrolipoyl dehydrogenase: phdD.

## Other genes on the map
plsX (MYO_114540): PlsX protein [K03621; EC 2.3.1.274]

## Modules complete in this genome
Lysine biosynthesis, DAP aminotransferase pathway, aspartate => lysine (M00527)
Tocopherol/tocotorienol biosynthesis, homogentisate + phytyl/geranylgeranyl-PP => tocopherol/tocotorienol (M00112)
Valine/isoleucine biosynthesis, pyruvate => valine / 2-oxobutanoate => isoleucine (M00019)
Cysteine biosynthesis, serine => cysteine (M00021)
Tryptophan biosynthesis, chorismate => tryptophan (M00023)
C10-C20 isoprenoid biosynthesis, bacteria (M00364)
Threonine biosynthesis, aspartate => homoserine => threonine (M00018)
Heme biosynthesis, plants and bacteria, glutamate => heme (M00121)
C5 isoprenoid biosynthesis, non-mevalonate pathway (M00096)
Lycopene biosynthesis, geranylgeranyl-PP => lycopene (M00097)
Leucine biosynthesis, 2-oxoisovalerate => 2-oxoisocaproate (M00432)
dTDP-L-Rha biosynthesis, Glc-1P => dTDP-L-Rha (M00793)
Ornithine-ammonia cycle (M00978)
Zeaxanthin biosynthesis, lycopene => beta-carotene => zeaxanthin (M01045)

## Related pathways
Glycolysis / Gluconeogenesis; Citrate cycle (TCA cycle); Pentose phosphate pathway; Ascorbate and aldarate metabolism; Steroid biosynthesis; Ubiquinone and other terpenoid-quinone biosynthesis; Arginine biosynthesis; Purine metabolism; Alanine, aspartate and glutamate metabolism; Glycine, serine and threonine metabolism; Monobactam biosynthesis; Cysteine and methionine metabolism; Valine, leucine and isoleucine degradation; Valine, leucine and isoleucine biosynthesis; Lysine biosynthesis; Carbapenem biosynthesis; Histidine metabolism; Tryptophan metabolism; Phenylalanine, tyrosine and tryptophan biosynthesis; Novobiocin biosynthesis; Phenazine biosynthesis; Cyanoamino acid metabolism; Starch and sucrose metabolism; Streptomycin biosynthesis; Polyketide sugar unit biosynthesis; Acarbose and validamycin biosynthesis; Glycerophospholipid metabolism; Glyoxylate and dicarboxylate metabolism; Butanoate metabolism; Riboflavin metabolism; Pantothenate and CoA biosynthesis; Porphyrin metabolism; Terpenoid backbone biosynthesis; Carotenoid biosynthesis; Sesquiterpenoid and triterpenoid biosynthesis; Biosynthesis of various plant secondary metabolites
